Pathway: Biosynthesis of amino acids - Glutamicibacter sp. ZJUTW
KEGG pathway glu01230
Organism: Glutamicibacter sp. ZJUTW (Prokaryotes > Bacteria > Actinomycetota > Glutamicibacter)
The steps and any description are KEGG's general ones. This genome's genes are matched to them by orthology.
Class: Pathway map

This map presents a modular architecture of the biosynthesis pathways of twenty amino acids, which may be viewed as consisting of the core part and its extensions. The core part is the KEGG module for conversion of three-carbon compounds from glyceraldehyde-3P to pyruvate, together with the pathways around serine and glycine. This KEGG module is the most conserved one in the KEGG MODULE database and is found in almost all the completely sequenced genomes. The extensions are the pathways containing the reaction modules RM001, RM033, RM032, and RM002 for biosynthesis of branched-chain amino acids (left) and basic amino acids (bottom), and the pathways for biosynthesis of histidine and aromatic amino acids (top right). It is interesting to note that the so-called essential amino acids that cannot be synthesized in human and other organisms generally appear in these extensions. Furthermore, the bottom extension of basic amino acids appears to be most divergent containing multiple pathways for lysine biosynthesis and multiple gene sets for arginine biosynthesis.

Valine/isoleucine biosynthesis, pyruvate => valine / 2-oxobutanoate => isoleucine (module M00019, complete in this genome)
(1) Pyruvate => (S)-2-Acetolactate. (S)-2-Acetolactate + CO2 <=> 2 Pyruvate (R00226, EC 2.2.1.6). Catalysed by acetolactate synthase I/II/III large subunit: F0M17_00815, F0M17_01165, F0M17_03060, F0M17_05295, F0M17_07085; acetolactate synthase I/III small subunit: ilvN (F0M17_07090).
(2) (S)-2-Acetolactate <=> 3-Hydroxy-3-methyl-2-oxobutanoic acid (R05071, EC 1.1.1.86). Catalysed by ketol-acid reductoisomerase: ilvC (F0M17_07095).
(3) 3-Hydroxy-3-methyl-2-oxobutanoic acid => (R)-2,3-Dihydroxy-3-methylbutanoate. (R)-2,3-Dihydroxy-3-methylbutanoate + NADP+ <=> 3-Hydroxy-3-methyl-2-oxobutanoic acid + NADPH + H+ (R04440, EC 1.1.1.86). Catalysed by ketol-acid reductoisomerase: ilvC.
- Alternative to steps 2-3: (S)-2-Acetolactate => (R)-2,3-Dihydroxy-3-methylbutanoate. (R)-2,3-Dihydroxy-3-methylbutanoate + NADP+ <=> (S)-2-Acetolactate + NADPH + H+ (R04439, EC 1.1.1.86). Catalysed by ketol-acid reductoisomerase: ilvC.
(4) (R)-2,3-Dihydroxy-3-methylbutanoate => 3-Methyl-2-oxobutanoic acid. (R)-2,3-Dihydroxy-3-methylbutanoate <=> 3-Methyl-2-oxobutanoic acid + H2O (R04441, EC 4.2.1.9). Catalysed by dihydroxy-acid dehydratase: ilvD (F0M17_06670).
(5) 3-Methyl-2-oxobutanoic acid <=> L-Valine. L-Valine + 2-Oxoglutarate <=> 3-Methyl-2-oxobutanoic acid + L-Glutamate (R01214, EC 2.6.1.42). Catalysed by branched-chain amino acid aminotransferase: F0M17_07220.
(6) New starting compound: 2-Oxobutanoate => (S)-2-Aceto-2-hydroxybutanoate. Pyruvate + 2-Oxobutanoate <=> (S)-2-Aceto-2-hydroxybutanoate + CO2 (R08648, EC 2.2.1.6). Catalysed by acetolactate synthase I/II/III large subunit: F0M17_00815, F0M17_01165, F0M17_03060, F0M17_05295, F0M17_07085; acetolactate synthase I/III small subunit: ilvN.
(7) (S)-2-Aceto-2-hydroxybutanoate <=> (R)-3-Hydroxy-3-methyl-2-oxopentanoate (R05069, EC 1.1.1.86). Catalysed by ketol-acid reductoisomerase: ilvC.
(8) (R)-3-Hydroxy-3-methyl-2-oxopentanoate => (R)-2,3-Dihydroxy-3-methylpentanoate. (R)-2,3-Dihydroxy-3-methylpentanoate + NADP+ <=> (R)-3-Hydroxy-3-methyl-2-oxopentanoate + NADPH + H+ (R05068, EC 1.1.1.86). Catalysed by ketol-acid reductoisomerase: ilvC.
(9) (R)-2,3-Dihydroxy-3-methylpentanoate => (S)-3-Methyl-2-oxopentanoic acid. (R)-2,3-Dihydroxy-3-methylpentanoate <=> (S)-3-Methyl-2-oxopentanoic acid + H2O (R05070, EC 4.2.1.9). Catalysed by dihydroxy-acid dehydratase: ilvD.
(10) (S)-3-Methyl-2-oxopentanoic acid <=> L-Isoleucine. L-Isoleucine + 2-Oxoglutarate <=> (S)-3-Methyl-2-oxopentanoic acid + L-Glutamate (R02199, EC 2.6.1.42). Catalysed by branched-chain amino acid aminotransferase: F0M17_07220.

Lysine biosynthesis, succinyl-DAP pathway, aspartate => lysine (module M00016, complete in this genome)
(1) L-Aspartate => 4-Phospho-L-aspartate. ATP + L-Aspartate <=> ADP + 4-Phospho-L-aspartate (R00480, EC 2.7.2.4). Catalysed by aspartate kinase: F0M17_01515.
(2) 4-Phospho-L-aspartate => L-Aspartate 4-semialdehyde. L-Aspartate 4-semialdehyde + Orthophosphate + NADP+ <=> 4-Phospho-L-aspartate + NADPH + H+ (R02291, EC 1.2.1.11). Catalysed by aspartate-semialdehyde dehydrogenase: asd (F0M17_11745).
(3) L-Aspartate 4-semialdehyde => (2S,4S)-4-Hydroxy-2,3,4,5-tetrahydrodipicolinate. L-Aspartate 4-semialdehyde + Pyruvate <=> (2S,4S)-4-Hydroxy-2,3,4,5-tetrahydrodipicolinate + H2O (R10147, EC 4.3.3.7). Catalysed by 4-hydroxy-tetrahydrodipicolinate synthase: dapA (F0M17_05385), F0M17_08065, F0M17_08090.
(4) (2S,4S)-4-Hydroxy-2,3,4,5-tetrahydrodipicolinate => 2,3,4,5-Tetrahydrodipicolinate. 2,3,4,5-Tetrahydrodipicolinate + NAD+ + H2O <=> (2S,4S)-4-Hydroxy-2,3,4,5-tetrahydrodipicolinate + NADH + H+ (R04198, EC 1.17.1.8). Catalysed by 4-hydroxy-tetrahydrodipicolinate reductase: F0M17_05370. Alternatively: 2,3,4,5-Tetrahydrodipicolinate + NADP+ + H2O <=> (2S,4S)-4-Hydroxy-2,3,4,5-tetrahydrodipicolinate + NADPH + H+ (R04199, EC 1.17.1.8). Catalysed by 4-hydroxy-tetrahydrodipicolinate reductase: F0M17_05370.
(5) 2,3,4,5-Tetrahydrodipicolinate => N-Succinyl-2-L-amino-6-oxoheptanedioate. Succinyl-CoA + 2,3,4,5-Tetrahydrodipicolinate + H2O <=> CoA + N-Succinyl-2-L-amino-6-oxoheptanedioate (R04365, EC 2.3.1.117). Catalysed by 2,3,4,5-tetrahydropyridine-2,6-dicarboxylate N-succinyltransferase: dapD (F0M17_10900).
(6) N-Succinyl-2-L-amino-6-oxoheptanedioate => N-Succinyl-LL-2,6-diaminoheptanedioate. N-Succinyl-LL-2,6-diaminoheptanedioate + 2-Oxoglutarate <=> N-Succinyl-2-L-amino-6-oxoheptanedioate + L-Glutamate (R04475, EC 2.6.1.17). Catalysed by acetylornithine/N-succinyldiaminopimelate aminotransferase: F0M17_05685; N-succinyldiaminopimelate aminotransferase: F0M17_07340.
(7) N-Succinyl-LL-2,6-diaminoheptanedioate => LL-2,6-Diaminoheptanedioate. N-Succinyl-LL-2,6-diaminoheptanedioate + H2O <=> Succinate + LL-2,6-Diaminoheptanedioate (R02734, EC 3.5.1.18). Catalysed by succinyl-diaminopimelate desuccinylase: F0M17_10895.
(8) LL-2,6-Diaminoheptanedioate <=> meso-2,6-Diaminoheptanedioate (R02735, EC 5.1.1.7). Catalysed by diaminopimelate epimerase: F0M17_05520.
(9) meso-2,6-Diaminoheptanedioate => L-Lysine. meso-2,6-Diaminoheptanedioate <=> L-Lysine + CO2 (R00451, EC 4.1.1.20). Catalysed by diaminopimelate decarboxylase: lysA (F0M17_06240), F0M17_15220.

Histidine biosynthesis, PRPP => histidine (module M00026, complete in this genome)
(1) 5-Phospho-alpha-D-ribose 1-diphosphate => 1-(5-Phospho-D-ribosyl)-ATP. 1-(5-Phospho-D-ribosyl)-ATP + Diphosphate <=> ATP + 5-Phospho-alpha-D-ribose 1-diphosphate (R01071, EC 2.4.2.17). Catalysed by ATP phosphoribosyltransferase: F0M17_09890.
(2) 1-(5-Phospho-D-ribosyl)-ATP => Phosphoribosyl-AMP. 1-(5-Phospho-D-ribosyl)-ATP + H2O <=> Phosphoribosyl-AMP + Diphosphate (R04035, EC 3.6.1.31). Catalysed by phosphoribosyl-ATP pyrophosphohydrolase: F0M17_09895.
(3) Phosphoribosyl-AMP => 5-(5-Phospho-D-ribosylaminoformimino)-1-(5-phosphoribosyl)-imidazole-4-carboxamide. Phosphoribosyl-AMP + H2O <=> 5-(5-Phospho-D-ribosylaminoformimino)-1-(5-phosphoribosyl)-imidazole-4-carboxamide (R04037, EC 3.5.4.19). Catalysed by phosphoribosyl-AMP cyclohydrolase: hisI (F0M17_09860).
(4) 5-(5-Phospho-D-ribosylaminoformimino)-1-(5-phosphoribosyl)-imidazole-4-carboxamide <=> N-(5'-Phospho-D-1'-ribulosylformimino)-5-amino-1-(5''-phospho-D-ribosyl)-4-imidazolecarboxamide (R04640, EC 5.3.1.16). Catalysed by phosphoribosyl isomerase A: priA (F0M17_05570).
(5) N-(5'-Phospho-D-1'-ribulosylformimino)-5-amino-1-(5''-phospho-D-ribosyl)-4-imidazolecarboxamide => D-erythro-1-(Imidazol-4-yl)glycerol 3-phosphate. N-(5'-Phospho-D-1'-ribulosylformimino)-5-amino-1-(5''-phospho-D-ribosyl)-4-imidazolecarboxamide + L-Glutamine <=> D-erythro-1-(Imidazol-4-yl)glycerol 3-phosphate + 1-(5'-Phosphoribosyl)-5-amino-4-imidazolecarboxamide + L-Glutamate (R04558, EC 4.3.2.10). Catalysed by imidazole glycerol-phosphate synthase subunit HisF: hisF (F0M17_09885); imidazole glycerol-phosphate synthase subunit HisH: hisH (F0M17_05565).
(6) D-erythro-1-(Imidazol-4-yl)glycerol 3-phosphate => 3-(Imidazol-4-yl)-2-oxopropyl phosphate. D-erythro-1-(Imidazol-4-yl)glycerol 3-phosphate <=> 3-(Imidazol-4-yl)-2-oxopropyl phosphate + H2O (R03457, EC 4.2.1.19). Catalysed by imidazoleglycerol-phosphate dehydratase: hisB (F0M17_05560).
(7) 3-(Imidazol-4-yl)-2-oxopropyl phosphate => L-Histidinol phosphate. L-Histidinol phosphate + 2-Oxoglutarate <=> 3-(Imidazol-4-yl)-2-oxopropyl phosphate + L-Glutamate (R03243, EC 2.6.1.9). Catalysed by histidinol-phosphate aminotransferase: F0M17_05555, hisC (F0M17_09065), F0M17_14230.
(8) L-Histidinol phosphate => L-Histidinol. L-Histidinol phosphate + H2O <=> L-Histidinol + Orthophosphate (R03013, EC 3.1.3.15). Catalysed by histidinol-phosphatase: F0M17_06105.
(9) L-Histidinol => L-Histidinal. L-Histidinol + NAD+ <=> L-Histidinal + NADH + H+ (R03012, EC 1.1.1.23). Catalysed by histidinol dehydrogenase: hisD (F0M17_10350).
(10) L-Histidinal => L-Histidine. L-Histidinal + H2O + NAD+ <=> L-Histidine + NADH + H+ (R01163, EC 1.1.1.23). Catalysed by histidinol dehydrogenase: hisD.

Shikimate pathway, phosphoenolpyruvate + erythrose-4P => chorismate (module M00022, complete in this genome)
(1) Phosphoenolpyruvate + D-Erythrose 4-phosphate => 2-Dehydro-3-deoxy-D-arabino-heptonate 7-phosphate. Phosphoenolpyruvate + D-Erythrose 4-phosphate + H2O <=> 2-Dehydro-3-deoxy-D-arabino-heptonate 7-phosphate + Orthophosphate (R01826, EC 2.5.1.54). Catalysed by 3-deoxy-7-phosphoheptulonate synthase: F0M17_05975.
(2) 2-Dehydro-3-deoxy-D-arabino-heptonate 7-phosphate => 3-Dehydroquinate. 2-Dehydro-3-deoxy-D-arabino-heptonate 7-phosphate <=> 3-Dehydroquinate + Orthophosphate (R03083, EC 4.2.3.4). Catalysed by 3-dehydroquinate synthase: F0M17_08670.
(3) 3-Dehydroquinate => 3-Dehydroshikimate. 3-Dehydroquinate <=> 3-Dehydroshikimate + H2O (R03084, EC 4.2.1.10). Catalysed by 3-dehydroquinate dehydratase II: aroQ (F0M17_12305).
(4) 3-Dehydroshikimate => Shikimate. Shikimate + NADP+ <=> 3-Dehydroshikimate + NADPH + H+ (R02413, EC 1.1.1.25). Catalysed by shikimate dehydrogenase: F0M17_12755.
(5) Shikimate => Shikimate 3-phosphate. ATP + Shikimate <=> ADP + Shikimate 3-phosphate (R02412, EC 2.7.1.71). Catalysed by shikimate kinase: F0M17_08675.
(6) Shikimate 3-phosphate => 5-O-(1-Carboxyvinyl)-3-phosphoshikimate. Phosphoenolpyruvate + Shikimate 3-phosphate <=> Orthophosphate + 5-O-(1-Carboxyvinyl)-3-phosphoshikimate (R03460, EC 2.5.1.19). Catalysed by 3-phosphoshikimate 1-carboxyvinyltransferase: aroA (F0M17_06115).
(7) 5-O-(1-Carboxyvinyl)-3-phosphoshikimate => Chorismate. 5-O-(1-Carboxyvinyl)-3-phosphoshikimate <=> Chorismate + Orthophosphate (R01714, EC 4.2.3.5). Catalysed by chorismate synthase: aroC (F0M17_08680).

Ornithine biosynthesis, glutamate => ornithine (module M00028, complete in this genome)
(1) L-Glutamate => N-Acetyl-L-glutamate. Acetyl-CoA + L-Glutamate <=> CoA + N-Acetyl-L-glutamate (R00259, EC 2.3.1.1). Catalysed by amino-acid N-acetyltransferase: F0M17_00530; glutamate N-acetyltransferase / amino-acid N-acetyltransferase: argJ (F0M17_05675).
(2) N-Acetyl-L-glutamate => N-Acetyl-L-glutamate 5-phosphate. ATP + N-Acetyl-L-glutamate <=> ADP + N-Acetyl-L-glutamate 5-phosphate (R02649, EC 2.7.2.8). Catalysed by acetylglutamate kinase: argB (F0M17_05680).
(3) N-Acetyl-L-glutamate 5-phosphate => N-Acetyl-L-glutamate 5-semialdehyde. N-Acetyl-L-glutamate 5-semialdehyde + Orthophosphate + NADP+ <=> N-Acetyl-L-glutamate 5-phosphate + NADPH + H+ (R03443, EC 1.2.1.38). Catalysed by N-acetyl-gamma-glutamyl-phosphate reductase: F0M17_05670.
(4) N-Acetyl-L-glutamate 5-semialdehyde => N-Acetylornithine. N-Acetylornithine + 2-Oxoglutarate <=> N-Acetyl-L-glutamate 5-semialdehyde + L-Glutamate (R02283, EC 2.6.1.11). Catalysed by acetylornithine/N-succinyldiaminopimelate aminotransferase: F0M17_05685.
(5) N-Acetylornithine => L-Ornithine. N-Acetylornithine + H2O <=> Acetate + L-Ornithine (R00669, EC 3.5.1.16). Catalysed by acetylornithine deacetylase: argE (F0M17_07765). Alternatively: N-Acetylornithine + L-Glutamate <=> L-Ornithine + N-Acetyl-L-glutamate (R02282, EC 2.3.1.35). Catalysed by glutamate N-acetyltransferase / amino-acid N-acetyltransferase: argJ.

Glycolysis, core module involving three-carbon compounds (module M00002, complete in this genome)
(1) Glycerone phosphate <=> D-Glyceraldehyde 3-phosphate. D-Glyceraldehyde 3-phosphate <=> Glycerone phosphate (R01015, EC 5.3.1.1). Catalysed by triosephosphate isomerase (TIM): F0M17_09575.
(2) D-Glyceraldehyde 3-phosphate <=> 3-Phospho-D-glyceroyl phosphate. D-Glyceraldehyde 3-phosphate + Orthophosphate + NAD+ <=> 3-Phospho-D-glyceroyl phosphate + NADH + H+ (R01061, EC 1.2.1.12). Catalysed by glyceraldehyde 3-phosphate dehydrogenase (phosphorylating): F0M17_07890, gap (F0M17_09585).
(3) 3-Phospho-D-glyceroyl phosphate <=> 3-Phospho-D-glycerate. ATP + 3-Phospho-D-glycerate <=> ADP + 3-Phospho-D-glyceroyl phosphate (R01512, EC 2.7.2.3). Catalysed by phosphoglycerate kinase: F0M17_09580.
(4) 3-Phospho-D-glycerate <=> 2-Phospho-D-glycerate. 2-Phospho-D-glycerate <=> 3-Phospho-D-glycerate (R01518, EC 5.4.2.11). Catalysed by 2,3-bisphosphoglycerate-dependent phosphoglycerate mutase: F0M17_02705.
(5) 2-Phospho-D-glycerate <=> Phosphoenolpyruvate. 2-Phospho-D-glycerate <=> Phosphoenolpyruvate + H2O (R00658, EC 4.2.1.11). Catalysed by enolase 1/2/3: F0M17_03805.
(6) Phosphoenolpyruvate => Pyruvate. ATP + Pyruvate <=> ADP + Phosphoenolpyruvate (R00200, EC 2.7.1.40). Catalysed by pyruvate kinase: pyk (F0M17_09805).

Threonine biosynthesis, aspartate => homoserine => threonine (module M00018, complete in this genome)
(1) L-Aspartate => 4-Phospho-L-aspartate. Reaction R00480 (F0M17_01515), as in step 1 of module M00016.
(2) 4-Phospho-L-aspartate => L-Aspartate 4-semialdehyde. Reaction R02291 (asd), as in step 2 of module M00016.
(3) L-Aspartate 4-semialdehyde => L-Homoserine. L-Homoserine + NAD+ <=> L-Aspartate 4-semialdehyde + NADH + H+ (R01773, EC 1.1.1.3). Catalysed by homoserine dehydrogenase: F0M17_06245. Alternatively: L-Homoserine + NADP+ <=> L-Aspartate 4-semialdehyde + NADPH + H+ (R01775, EC 1.1.1.3). Catalysed by homoserine dehydrogenase: F0M17_06245.
(4) L-Homoserine => O-Phospho-L-homoserine. ATP + L-Homoserine <=> ADP + O-Phospho-L-homoserine (R01771, EC 2.7.1.39). Catalysed by homoserine kinase: thrB (F0M17_06255).
(5) O-Phospho-L-homoserine => L-Threonine. O-Phospho-L-homoserine + H2O <=> L-Threonine + Orthophosphate (R01466, EC 4.2.3.1). Catalysed by threonine synthase: F0M17_06250.

Pentose phosphate pathway, non-oxidative phase, fructose-6P => ribose-5P (module M00007, complete in this genome)
(1) D-Fructose 6-phosphate + D-Glyceraldehyde 3-phosphate <=> D-Erythrose 4-phosphate + D-Xylulose 5-phosphate (R01067, EC 2.2.1.1). Catalysed by transketolase: F0M17_09525, F0M17_15110, F0M17_15115.
(2) D-Erythrose 4-phosphate + D-Fructose 6-phosphate <=> Sedoheptulose 7-phosphate + D-Glyceraldehyde 3-phosphate. Sedoheptulose 7-phosphate + D-Glyceraldehyde 3-phosphate <=> D-Erythrose 4-phosphate + D-Fructose 6-phosphate (R08575, EC 2.2.1.2). Catalysed by transaldolase: tal (F0M17_09530).
(3) Sedoheptulose 7-phosphate + D-Glyceraldehyde 3-phosphate <=> D-Ribose 5-phosphate + D-Xylulose 5-phosphate (R01641, EC 2.2.1.1). Catalysed by transketolase: F0M17_09525, F0M17_15110, F0M17_15115.
(4) D-Xylulose 5-phosphate <=> D-Ribulose 5-phosphate. D-Ribulose 5-phosphate <=> D-Xylulose 5-phosphate (R01529, EC 5.1.3.1). Catalysed by ribulose-phosphate 3-epimerase: rpe (F0M17_09925).
(5) D-Ribulose 5-phosphate <=> D-Ribose 5-phosphate. D-Ribose 5-phosphate <=> D-Ribulose 5-phosphate (R01056, EC 5.3.1.6). Catalysed by ribose 5-phosphate isomerase B: F0M17_09365.

Formaldehyde assimilation, ribulose monophosphate pathway (module M00345, complete in this genome)
(1) D-Ribulose 5-phosphate + Formaldehyde <=> D-arabino-Hex-3-ulose 6-phosphate (R05338, EC 4.1.2.43). Catalysed by 3-hexulose-6-phosphate synthase: hxlA (F0M17_03415).
(2) D-arabino-Hex-3-ulose 6-phosphate <=> D-Fructose 6-phosphate (R05339, EC 5.3.1.27). Catalysed by 6-phospho-3-hexuloisomerase: hxlB (F0M17_03410).
(3) D-Fructose 6-phosphate <=> D-Fructose 1,6-bisphosphate. ATP + D-Fructose 6-phosphate <=> ADP + D-Fructose 1,6-bisphosphate (R00756, EC 2.7.1.11). Catalysed by ATP-dependent phosphofructokinase / diphosphate-dependent phosphofructokinase: F0M17_11685.
(4) D-Fructose 1,6-bisphosphate <=> D-Glyceraldehyde 3-phosphate. D-Fructose 1,6-bisphosphate <=> Glycerone phosphate + D-Glyceraldehyde 3-phosphate (R01068, EC 4.1.2.13). Catalysed by fructose-bisphosphate aldolase, class II: fbaA (F0M17_01075).

Serine biosynthesis, glycerate-3P => serine (module M00020, complete in this genome)
(1) 3-Phospho-D-glycerate <=> 3-Phosphonooxypyruvate. 3-Phospho-D-glycerate + NAD+ <=> 3-Phosphonooxypyruvate + NADH + H+ (R01513, EC 1.1.1.95). Catalysed by D-3-phosphoglycerate dehydrogenase / 2-oxoglutarate reductase: F0M17_07135.
(2) 3-Phosphonooxypyruvate <=> O-Phospho-L-serine. O-Phospho-L-serine + 2-Oxoglutarate <=> 3-Phosphonooxypyruvate + L-Glutamate (R04173, EC 2.6.1.52). Catalysed by phosphoserine aminotransferase: F0M17_02935.
(3) O-Phospho-L-serine => L-Serine. O-Phospho-L-serine + H2O <=> L-Serine + Orthophosphate (R00582, EC 3.1.3.3). Catalysed by phosphoserine phosphatase: serB (F0M17_08000).

Citrate cycle, first carbon oxidation, oxaloacetate => 2-oxoglutarate (module M00010, complete in this genome)
(1) Oxaloacetate + Acetyl-CoA => Citrate. Citrate + CoA <=> Acetyl-CoA + H2O + Oxaloacetate (R00351, EC 2.3.3.1, 2.3.3.5). Catalysed by citrate synthase: F0M17_10910; 2-methylcitrate synthase: F0M17_05810.
(2) Citrate => Isocitrate. Citrate <=> cis-Aconitate + H2O (R01325, EC 4.2.1.3). Catalysed by aconitate hydratase: acnA (F0M17_00785), acnA (F0M17_10120). Then: Isocitrate <=> cis-Aconitate + H2O (R01900, EC 4.2.1.3). Catalysed by aconitate hydratase: acnA. Alternatively: Citrate <=> Isocitrate (R01324, EC 4.2.1.3). Catalysed by aconitate hydratase: acnA.
(3) Isocitrate => 2-Oxoglutarate. Isocitrate + NADP+ <=> Oxalosuccinate + NADPH + H+ (R01899, EC 1.1.1.42). Catalysed by isocitrate dehydrogenase: F0M17_00790, F0M17_03370. Then: Oxalosuccinate <=> 2-Oxoglutarate + CO2 (R00268, EC 1.1.1.42). Catalysed by isocitrate dehydrogenase: F0M17_00790, F0M17_03370. Alternatively: Isocitrate + NADP+ <=> 2-Oxoglutarate + CO2 + NADPH + H+ (R00267, EC 1.1.1.42). Catalysed by isocitrate dehydrogenase: F0M17_00790, F0M17_03370.

Proline biosynthesis, glutamate => proline (module M00015, complete in this genome)
(1) L-Glutamate => L-Glutamyl 5-phosphate. ATP + L-Glutamate <=> ADP + L-Glutamyl 5-phosphate (R00239, EC 2.7.2.11). Catalysed by glutamate 5-kinase: F0M17_09145.
(2) L-Glutamyl 5-phosphate => L-Glutamate 5-semialdehyde. L-Glutamate 5-semialdehyde + Orthophosphate + NADP+ <=> L-Glutamyl 5-phosphate + NADPH + H+ (R03313, EC 1.2.1.41). Catalysed by glutamate-5-semialdehyde dehydrogenase: F0M17_09140.
(3) L-Glutamate 5-semialdehyde => (S)-1-Pyrroline-5-carboxylate. L-Glutamate 5-semialdehyde <=> (S)-1-Pyrroline-5-carboxylate + H2O (R03314). Non-enzymatic.
(4) (S)-1-Pyrroline-5-carboxylate => L-Proline. L-Proline + NADP+ <=> (S)-1-Pyrroline-5-carboxylate + NADPH + H+ (R01251, EC 1.5.1.2). Catalysed by pyrroline-5-carboxylate reductase: F0M17_12200.

Arginine biosynthesis, ornithine => arginine (module M00844, complete in this genome)
(1) Carbamoyl phosphate + L-Ornithine => L-Citrulline. Carbamoyl phosphate + L-Ornithine <=> Orthophosphate + L-Citrulline (R01398, EC 2.1.3.3). Catalysed by ornithine carbamoyltransferase: argF (F0M17_05690).
(2) L-Citrulline + L-Aspartate => N-(L-Arginino)succinate. ATP + L-Citrulline + L-Aspartate <=> AMP + Diphosphate + N-(L-Arginino)succinate (R01954, EC 6.3.4.5). Catalysed by argininosuccinate synthase: argG (F0M17_10075).
(3) N-(L-Arginino)succinate => L-Arginine + Fumarate. N-(L-Arginino)succinate <=> Fumarate + L-Arginine (R01086, EC 4.3.2.1). Catalysed by argininosuccinate lyase: argH (F0M17_05710).

Cysteine biosynthesis, serine => cysteine (module M00021, complete in this genome)
(1) L-Serine => O-Acetyl-L-serine. L-Serine + Acetyl-CoA <=> O-Acetyl-L-serine + CoA (R00586, EC 2.3.1.30). Catalysed by serine O-acetyltransferase: cysE (F0M17_07855).
(2) O-Acetyl-L-serine + Hydrogen sulfide => L-Cysteine. O-Acetyl-L-serine + Hydrogen sulfide <=> L-Cysteine + Acetate (R00897, EC 2.5.1.47). Catalysed by cysteine synthase: cysK (F0M17_07860), F0M17_08995.

Methionine biosynthesis, aspartate => homoserine => methionine (module M00017, partly present)
(1) L-Aspartate => 4-Phospho-L-aspartate. Reaction R00480 (F0M17_01515), as in step 1 of module M00016.
(2) 4-Phospho-L-aspartate => L-Aspartate 4-semialdehyde. Reaction R02291 (asd), as in step 2 of module M00016.
(3) L-Aspartate 4-semialdehyde => L-Homoserine. Reaction R01773 (F0M17_06245), as in step 3 of module M00018. Alternatively: Reaction R01775 (F0M17_06245), as in step 3 of module M00018.
(4) L-Homoserine => O-Succinyl-L-homoserine. Succinyl-CoA + L-Homoserine <=> CoA + O-Succinyl-L-homoserine (R01777, EC 2.3.1.46). Catalysed by homoserine O-acetyltransferase/O-succinyltransferase: F0M17_04530.
(5) O-Succinyl-L-homoserine => L-Cystathionine. O-Succinyl-L-homoserine + L-Cysteine <=> L-Cystathionine + Succinate (R03260, EC 2.5.1.48). Catalysed by cystathionine gamma-synthase: F0M17_02695, F0M17_03600, F0M17_11820.
(6) From the product of step 3: L-Homoserine => O-Phospho-L-homoserine. Reaction R01771 (thrB), as in step 4 of module M00018.
(7) O-Phospho-L-homoserine => L-Cystathionine. Reaction R13363. No gene is listed for this step.
(8) L-Cystathionine => L-Homocysteine. Reaction R01286. No gene is listed for this step.
(9) L-Homocysteine => L-Methionine. 5-Methyltetrahydropteroyltri-L-glutamate + L-Homocysteine <=> Tetrahydropteroyltri-L-glutamate + L-Methionine (R04405, EC 2.1.1.14). Catalysed by 5-methyltetrahydropteroyltriglutamate--homocysteine methyltransferase: F0M17_03580.

Tryptophan biosynthesis, chorismate => tryptophan (module M00023, partly present)
(1) Chorismate => Anthranilate. Chorismate + Ammonia <=> Anthranilate + Pyruvate + H2O (R00985, EC 4.1.3.27). Catalysed by anthranilate synthase component I: F0M17_09855. Alternatively: Chorismate + L-Glutamine <=> Anthranilate + Pyruvate + L-Glutamate (R00986, EC 4.1.3.27). Catalysed by anthranilate synthase component I: F0M17_09855.
(2) Anthranilate => N-(5-Phospho-D-ribosyl)anthranilate. N-(5-Phospho-D-ribosyl)anthranilate + Diphosphate <=> Anthranilate + 5-Phospho-alpha-D-ribose 1-diphosphate (R01073, EC 2.4.2.18). Catalysed by anthranilate phosphoribosyltransferase: trpD (F0M17_08365).
(3) N-(5-Phospho-D-ribosyl)anthranilate <=> 1-(2-Carboxyphenylamino)-1-deoxy-D-ribulose 5-phosphate (R03509, EC 5.3.1.24). Catalysed by phosphoribosylanthranilate isomerase: F0M17_13160; phosphoribosyl isomerase A: priA.
(4) 1-(2-Carboxyphenylamino)-1-deoxy-D-ribulose 5-phosphate => Indoleglycerol phosphate. 1-(2-Carboxyphenylamino)-1-deoxy-D-ribulose 5-phosphate <=> Indoleglycerol phosphate + CO2 + H2O (R03508, EC 4.1.1.48). Catalysed by indole-3-glycerol phosphate synthase: trpC (F0M17_09840).
(5) Indoleglycerol phosphate => L-Tryptophan. L-Serine + Indoleglycerol phosphate <=> L-Tryptophan + D-Glyceraldehyde 3-phosphate + H2O (R02722, EC 4.2.1.20). Catalysed by tryptophan synthase alpha chain: F0M17_09830; tryptophan synthase beta chain: trpB (F0M17_09835).

Phenylalanine biosynthesis, chorismate => phenylpyruvate => phenylalanine (module M00024, partly present)
(1) Chorismate <=> Prephenate (R01715, EC 5.4.99.5). Catalysed by chorismate mutase: F0M17_10555.
(2) Prephenate => Phenylpyruvate. Prephenate <=> Phenylpyruvate + H2O + CO2 (R01373, EC 4.2.1.51, 4.2.1.91). Catalysed by cyclohexadienyl dehydratase: F0M17_15095; prephenate dehydratase: pheA (F0M17_00300), F0M17_05175.
(3) Phenylpyruvate => L-Phenylalanine. L-Phenylalanine + 2-Oxoglutarate <=> Phenylpyruvate + L-Glutamate (R00694, EC 2.6.1.1, 2.6.1.9). Catalysed by aspartate aminotransferase: F0M17_11655; histidinol-phosphate aminotransferase: F0M17_05555, hisC, F0M17_14230.

Tyrosine biosynthesis, chorismate => HPP => tyrosine (module M00025, partly present)
(1) Chorismate => Prephenate. Reaction R01715 (F0M17_10555), as in step 1 of module M00024.
(2) Prephenate => 3-(4-Hydroxyphenyl)pyruvate. Prephenate + NAD+ <=> 3-(4-Hydroxyphenyl)pyruvate + CO2 + NADH + H+ (R01728, EC 1.3.1.12). Catalysed by prephenate dehydrogenase: F0M17_05880.
(3) 3-(4-Hydroxyphenyl)pyruvate => L-Tyrosine. L-Tyrosine + 2-Oxoglutarate <=> 3-(4-Hydroxyphenyl)pyruvate + L-Glutamate (R00734, EC 2.6.1.1, 2.6.1.9). Catalysed by aspartate aminotransferase: F0M17_11655; histidinol-phosphate aminotransferase: F0M17_05555, hisC, F0M17_14230.

Isoleucine biosynthesis, pyruvate => 2-oxobutanoate (module M00535, partly present)
(1) Pyruvate => (R)-2-Methylmalate. Reaction R07399. No gene is listed for this step.
(2) (R)-2-Methylmalate => 2-Methylmaleate. (R)-2-Methylmalate <=> 2-Methylmaleate + H2O (R03896, EC 4.2.1.35). Catalysed by 3-isopropylmalate/(R)-2-methylmalate dehydratase large subunit: leuC (F0M17_07280); 3-isopropylmalate/(R)-2-methylmalate dehydratase small subunit: leuD (F0M17_07285).
(3) 2-Methylmaleate => D-erythro-3-Methylmalate. 2-Methylmaleate + H2O <=> D-erythro-3-Methylmalate (R03898, EC 4.2.1.35). Catalysed by 3-isopropylmalate/(R)-2-methylmalate dehydratase large subunit: leuC; 3-isopropylmalate/(R)-2-methylmalate dehydratase small subunit: leuD.
(4) D-erythro-3-Methylmalate => 2-Oxobutanoate. 2-Oxobutanoate + CO2 + NADH + H+ <=> D-erythro-3-Methylmalate + NAD+ (R00994, EC 1.1.1.85). Catalysed by 3-isopropylmalate dehydrogenase: F0M17_07215.

Cysteine biosynthesis, methionine => cysteine (module M00609, partly present)
(1) L-Methionine => S-Adenosyl-L-methionine. Orthophosphate + Diphosphate + S-Adenosyl-L-methionine <=> ATP + L-Methionine + H2O (R00177, EC 2.5.1.6). Catalysed by S-adenosylmethionine synthetase: F0M17_08590.
(2) S-Adenosyl-L-methionine => S-Adenosyl-L-homocysteine. Reaction R10404. No gene is listed for this step.
(3) S-Adenosyl-L-homocysteine => S-Ribosyl-L-homocysteine. S-Adenosyl-L-homocysteine + H2O <=> S-Ribosyl-L-homocysteine + Adenine (R00194, EC 3.2.2.9). Catalysed by adenosylhomocysteine nucleosidase: F0M17_05340.
(4) S-Ribosyl-L-homocysteine => L-Homocysteine. S-Ribosyl-L-homocysteine <=> (S)-4,5-Dihydroxypentane-2,3-dione + L-Homocysteine (R01291, EC 4.4.1.21). Catalysed by S-ribosylhomocysteine lyase: F0M17_05345.
(5) L-Homocysteine => L-Cystathionine. Reaction R10305. No gene is listed for this step.
(6) L-Cystathionine => L-Cysteine. Reaction R01001. No gene is listed for this step.

Further reactions
- N-Acetyl-L-citrulline => L-Citrulline. N-Acetyl-L-citrulline + H2O <=> Acetate + L-Citrulline (R09107, EC 3.5.1.16). Catalysed by acetylornithine deacetylase: argE.
- L-2-Amino-6-oxoheptanedioate => meso-2,6-Diaminoheptanedioate. meso-2,6-Diaminoheptanedioate + NADP+ + H2O <=> L-2-Amino-6-oxoheptanedioate + Ammonia + NADPH + H+ (R02755, EC 1.4.1.16). Catalysed by diaminopimelate dehydrogenase: F0M17_00695.
- L-Threonine => 2-Oxobutanoate. L-Threonine <=> 2-Oxobutanoate + Ammonia (R00996, EC 4.3.1.19). Catalysed by threonine dehydratase: F0M17_03855.
- L-Arogenate => L-Phenylalanine. L-Arogenate <=> L-Phenylalanine + H2O + CO2 (R00691, EC 4.2.1.51, 4.2.1.91). Catalysed by cyclohexadienyl dehydratase: F0M17_15095; prephenate dehydratase: pheA, F0M17_05175.
- L-Serine + L-Homocysteine => L-Cystathionine. L-Serine + L-Homocysteine <=> L-Cystathionine + H2O (R01290, EC 4.2.1.22). Catalysed by cystathionine beta-synthase: F0M17_11825.
- D-Ribose 5-phosphate => 5-Phospho-alpha-D-ribose 1-diphosphate. ATP + D-Ribose 5-phosphate <=> AMP + 5-Phospho-alpha-D-ribose 1-diphosphate (R01049, EC 2.7.6.1). Catalysed by ribose-phosphate pyrophosphokinase: F0M17_04105.
- Pyruvate => Oxaloacetate. ATP + Pyruvate + HCO3- <=> ADP + Orthophosphate + Oxaloacetate (R00344, EC 6.4.1.1). Catalysed by pyruvate carboxylase: F0M17_05945.
- 3-Methyl-2-oxobutanoic acid => alpha-Isopropylmalate. alpha-Isopropylmalate + CoA <=> Acetyl-CoA + 3-Methyl-2-oxobutanoic acid + H2O (R01213, EC 2.3.3.13). Catalysed by 2-isopropylmalate synthase: leuA (F0M17_08445).
- alpha-Isopropylmalate => (2R,3S)-3-Isopropylmalate. (2R,3S)-3-Isopropylmalate <=> alpha-Isopropylmalate (R10170, EC 4.2.1.33). Catalysed by 3-isopropylmalate/(R)-2-methylmalate dehydratase large subunit: leuC; 3-isopropylmalate/(R)-2-methylmalate dehydratase small subunit: leuD.
- (2R,3S)-3-Isopropylmalate => 4-Methyl-2-oxopentanoate. (2R,3S)-3-Isopropylmalate + NAD+ <=> 4-Methyl-2-oxopentanoate + CO2 + NADH + H+ (R10052, EC 1.1.1.85). Catalysed by 3-isopropylmalate dehydrogenase: F0M17_07215.
- L-Aspartate <=> Oxaloacetate. L-Aspartate + 2-Oxoglutarate <=> Oxaloacetate + L-Glutamate (R00355, EC 2.6.1.1). Catalysed by aspartate aminotransferase: F0M17_11655.
- L-Glutamate => L-Glutamine. ATP + L-Glutamate + Ammonia <=> ADP + Orthophosphate + L-Glutamine (R00253, EC 6.3.1.2). Catalysed by glutamine synthetase: glnA (F0M17_10300), glnA (F0M17_10325), F0M17_15200.
- L-Glutamine => L-Glutamate. 2 L-Glutamate + NADP+ <=> L-Glutamine + 2-Oxoglutarate + NADPH + H+ (R00114, EC 1.4.1.13). Catalysed by glutamate synthase (NADPH) large chain: gltB (F0M17_09815); glutamate synthase (NADPH) small chain: F0M17_09810.
- L-Threonine <=> Glycine. L-Threonine <=> Glycine + Acetaldehyde (R00751, EC 4.1.2.48). Catalysed by threonine aldolase: F0M17_10035.
- Glycine <=> L-Serine. 5,10-Methylenetetrahydrofolate + Glycine + H2O <=> Tetrahydrofolate + L-Serine (R00945, EC 2.1.2.1). Catalysed by glycine hydroxymethyltransferase: F0M17_12850, F0M17_13365.
- L-Serine => Pyruvate. L-Serine <=> Pyruvate + Ammonia (R00220, EC 4.3.1.17, 4.3.1.19). Catalysed by L-serine dehydratase: F0M17_12845; threonine dehydratase: F0M17_03855.
- 2-Oxoglutarate <=> L-Glutamate. L-Alanine + 2-Oxoglutarate <=> Pyruvate + L-Glutamate (R00258, EC 2.6.1.2). Catalysed by alanine-synthesizing transaminase: F0M17_11195.
- (S)-1-Pyrroline-5-carboxylate => L-Proline. L-Proline + NAD+ <=> (S)-1-Pyrroline-5-carboxylate + NADH + H+ (R01248, EC 1.5.1.2). Catalysed by pyrroline-5-carboxylate reductase: F0M17_12200.
- O-Phospho-L-serine => L-Cysteine. O-Phospho-L-serine + Hydrogen sulfide <=> L-Cysteine + Orthophosphate (R07274, EC 2.5.1.47). Catalysed by cysteine synthase: cysK, F0M17_08995.
- L-Histidinol => L-Histidine. L-Histidinol + 2 NAD+ + H2O <=> L-Histidine + 2 NADH + 2 H+ (R01158, EC 1.1.1.23). Catalysed by histidinol dehydrogenase: hisD.
- L-Leucine <=> 4-Methyl-2-oxopentanoate. L-Leucine + 2-Oxoglutarate <=> 4-Methyl-2-oxopentanoate + L-Glutamate (R01090, EC 2.6.1.42). Catalysed by branched-chain amino acid aminotransferase: F0M17_07220.

Modules complete in this genome
- Lysine biosynthesis, DAP dehydrogenase pathway, aspartate => lysine (M00526)
- Valine/isoleucine biosynthesis, pyruvate => valine / 2-oxobutanoate => isoleucine (M00019)
- Serine biosynthesis, glycerate-3P => serine (M00020)
- Cysteine biosynthesis, serine => cysteine (M00021)
- Shikimate pathway, phosphoenolpyruvate + erythrose-4P => chorismate (M00022)
- Histidine biosynthesis, PRPP => histidine (M00026)
- Ornithine biosynthesis, glutamate => ornithine (M00028)
- Formaldehyde assimilation, ribulose monophosphate pathway (M00345)
- Citrate cycle, first carbon oxidation, oxaloacetate => 2-oxoglutarate (M00010)
- Glycolysis, core module involving three-carbon compounds (M00002)
- PRPP biosynthesis, ribose-5P => PRPP (M00005)
- Pentose phosphate pathway, non-oxidative phase, fructose-6P => ribose-5P (M00007)
- Proline biosynthesis, glutamate => proline (M00015)
- Lysine biosynthesis, succinyl-DAP pathway, aspartate => lysine (M00016)
- Threonine biosynthesis, aspartate => homoserine => threonine (M00018)
- Isoleucine biosynthesis, threonine => 2-oxobutanoate => isoleucine (M00570)
- Leucine biosynthesis, 2-oxoisovalerate => 2-oxoisocaproate (M00432)
- Arginine biosynthesis, ornithine => arginine (M00844)
